Glycerophospholipid metabolism in Streptomyces scabies (strain 87.22)
Subsystem of Path2Models BMID000000140210, a genome-scale metabolic model of Streptomyces scabies (strain 87.22). It holds 22 reactions and 32 genes.
The model assigns no subsystems; reactions are grouped by the KEGG pathway of their KEGG reaction, so a group may be only a fragment of its pathway. Arrows are two-way because the pipeline did not curate directions.

1. CDP-diacylglycerol:L-serine 3-phosphatidyltransferase (MNXR58187_i), EC 2.7.8.8
   H(+) + CMP + 3-sn-phosphatidyl-L-serine <-> a CDP-diacylglycerol + L-serine  (intracellular)
   Genes: SCAB_17681 or MetaCyc_GJ76_1676_MONOMER

2. CTP:phosphatidate cytidyltransferase (MNXR5890_i), EC 2.7.7.41
   H(+) + diphosphate(3-) + a CDP-diacylglycerol <-> H(+) + a 1,2-diacylglycerol-3-phosphate + CTP(3-)  (intracellular)
   Genes: SCAB_25981 or SCAB_81431 or MetaCyc_GJ76_7977_MONOMER

3. acyl-CoA:1-acyl-sn-glycerol-3-phosphate 2-O-acyltransferase (MNXR7806_i), EC 2.3.1.51
   a 1,2-diacylglycerol-3-phosphate + CoA <-> 1-acyl-sn-glycerol 3-phosphate + acyl-CoA  (intracellular)
   Genes: SCAB_67591 or SCAB_71991 or SCAB_74341 or SCAB_78441

4. acyl-CoA:sn-glycerol-3-phosphate 1-O-acyltransferase (MNXR6027_i), EC 2.3.1.15
   CoA + 1-acyl-sn-glycerol 3-phosphate <-> acyl-CoA + sn-glycerol 3-phosphate(2-)  (intracellular)

5. Phosphatidylglycerol cholinephosphohydrolase (MNXR59313_i), EC 3.1.4.3
   H2O + sn-glycerol 3-phosphate(2-) <-> H(+) + 1,2-diacyl-sn-glycerol + sn-glycerol 3-phosphate(2-)  (intracellular)
   Genes: SCAB_13731

6. Phosphatidylcholine cholinephosphohydrolase (MNXR26277_i), EC 3.1.4.3
   H(+) + choline phosphate + 1,2-diacyl-sn-glycerol <-> a 1,2-diacyl-sn-glycero-3-phosphocholine + H2O  (intracellular)
   Genes: SCAB_13731 or MetaCyc_GJ76_1307_MONOMER

7. Phosphatidylcholine 1-acylhydrolase (MNXR56256_i), EC 3.1.1.32
   H(+) + 2-acylglycerophosphocholine + fatty acid anion <-> H(+) + a 1,2-diacyl-sn-glycero-3-phosphocholine + H2O  (intracellular)

8. Phosphatidylcholine 2-acylhydrolase (MNXR59236_i), EC 3.1.1.4
   H(+) + fatty acid anion + 1-acylglycerophosphocholine <-> H(+) + a 1,2-diacyl-sn-glycero-3-phosphocholine + H2O  (intracellular)

9. Phosphatidylcholine phosphatidohydrolase (MNXR25497_i), EC 3.1.4.4
   H(+) + a 1,2-diacylglycerol-3-phosphate + choline <-> a 1,2-diacyl-sn-glycero-3-phosphocholine + H2O  (intracellular)

10. Phosphatidylethanolamine ethanolaminephosphohydrolase (MNXR56065_i), EC 3.1.4.3
   H2O + sn-glycero-3-phosphoethanolamine zwitterion <-> phosphoethanolamine + 1,2-diacyl-sn-glycerol  (intracellular)
   Genes: SCAB_13731

11. sn-Glycero-3-phosphoethanolamine glycerophosphohydrolase (MNXR2803_i), EC 3.1.4.2, 3.1.4.46
   H2O + sn-glycero-3-phosphoethanolamine zwitterion <-> H(+) + ethanolamine + sn-glycerol 3-phosphate(2-)  (intracellular)
   Genes: SCAB_46791 or SCAB_69411 or SCAB_74351 or SCAB_75861 or SCAB_82571

12. L-1-phosphatidylethanolamine:L-serine phosphatidyltransferase (MNXR57369_i), EC 2.7.8.29
   ethanolamine + 3-sn-phosphatidyl-L-serine <-> sn-glycero-3-phosphoethanolamine zwitterion + L-serine  (intracellular)
   Genes: SCAB_17671

13. Phsophatidyl-L-serine carboxy-lyase (MNXR56304_i), EC 4.1.1.65
   H(+) + 3-sn-phosphatidyl-L-serine <-> CO(2) + sn-glycero-3-phosphoethanolamine zwitterion  (intracellular)
   Genes: SCAB_17671 or MetaCyc_GJ76_1675_MONOMER

14. sn-Glycerol-3-phosphate:NAD+ 2-oxidoreductase (MNXR2438_i), EC 1.1.1.261, 1.1.1.8, 1.1.1.94
   H(+) + NADH(2-) + glycerone phosphate <-> sn-glycerol 3-phosphate(2-) + NAD(+)  (intracellular)
   Genes: SCAB_26541

15. sn-Glycerol-3-phosphate:NADP+ 2-oxidoreductase (MNXR2439_i), EC 1.1.1.261, 1.1.1.94
   H(+) + NADPH + glycerone phosphate <-> NADP(+) + sn-glycerol 3-phosphate(2-)  (intracellular)
   Genes: SCAB_26541 or MetaCyc_GJ76_2546_MONOMER or MetaCyc_GJ76_7177_MONOMER or MetaCyc_GJ76_7813_MONOMER

16. sn-Glycerol-3-phosphate:(acceptor) 2-oxidoreductase (MNXR55514_i), EC 1.1.5.3, 1.1.99.5
   H(+) + sn-glycerol 3-phosphate(2-) + FAD <-> H(+) + FADH2 + glycerone phosphate  (intracellular)
   Genes: SCAB_36181 or SCAB_73281 or SCAB_89321

17. sn-Glycero-3-phosphocholine glycerophosphohydrolase (MNXR2802_i), EC 3.1.4.2, 3.1.4.46
   H2O + L-alpha-glycerophosphocholine <-> H(+) + sn-glycerol 3-phosphate(2-) + choline  (intracellular)
   Genes: SCAB_46791 or SCAB_69411 or SCAB_74351 or SCAB_75861 or SCAB_82571

18. CDP-diacylglycerol:sn-glycerol-3-phosphate 3-phosphatidyltransferase (MNXR1099_i), EC 2.7.8.5
   H(+) + CMP + 3-(3-sn-phosphatidyl)-sn-glycerol 1-phosphate <-> a CDP-diacylglycerol + sn-glycerol 3-phosphate(2-)  (intracellular)
   Genes: SCAB_25091 or SCAB_74801 or SCAB_76221 or MetaCyc_GJ76_7470_MONOMER

19. CDP-diacylglycerol:phosphatidylglycerol 3-phosphatidyltransferase (MNXR59314_i), EC 2.7.8.-, 2.7.8.5
   H(+) + CMP + a cardiolipin <-> a CDP-diacylglycerol + sn-glycerol 3-phosphate(2-)  (intracellular)
   Genes: SCAB_6221

20. R07390 (MNXR56282_i), EC 2.7.8.-
   alditol + a cardiolipin <-> 2 sn-glycerol 3-phosphate(2-)  (intracellular)
   Genes: SCAB_6221

21. Phosphatidylglycerophosphate phosphohydrolase (MNXR56093_i), EC 3.1.3.27
   H2O + 3-(3-sn-phosphatidyl)-sn-glycerol 1-phosphate <-> sn-glycerol 3-phosphate(2-) + phosphate  (intracellular)

22. Geranylgeranyl diphosphate:sn-glyceryl phosphate geranylgeranyltransferase (MNXR57044_i), EC 2.5.1.41
   diphosphate(3-) + sn-3-O-(geranylgeranyl)glycerol 1-phosphate(2-) <-> sn-glycerol 1-phosphate(2-) + Geranylgeranyl diphosphate  (intracellular)
   Genes: MetaCyc_GJ76_3442_MONOMER or MetaCyc_GJ76_3720_MONOMER